Naphthalene degradation in Acinetobacter baumannii ABNIH25
Subsystem of AGORA2 Acinetobacter baumannii ABNIH25, a genome-scale metabolic model of Acinetobacter baumannii ABNIH25, version 2.01. It holds 4 reactions and 2 genes.

- 4-Hydroxymethylsalicylate + 2 proton + Nicotinamide adenine dinucleotide - reduced + O2 -> 4-Hydroxymethylcatechol + Carbon dioxide + Water + Nicotinamide adenine dinucleotide in the cytosol. salicylate,NADH:oxygen oxidoreductase (EC 1.14.13.1), encoded by ABNIH25_RS30195.
- 2 proton + m-Cresotic acid + Nicotinamide adenine dinucleotide - reduced + O2 -> 4-Methylcatechol + Carbon dioxide + Water + Nicotinamide adenine dinucleotide in the cytosol. salicylate,NADH:oxygen oxidoreductase (EC 1.14.13.1), encoded by ABNIH25_RS30195.
- Naphthyl-2-methyl-succinic acid + Succinyl-CoA <-> Naphthyl-2-methyl-succinyl-CoA + Succinate in the cytosol. Acetyl-CoA:acetoacetyl-CoA transferase, alpha subunit (EC 2.8.3.8) (EC 2.8.3.-), encoded by ABNIH25_RS20325 and unknown gene.
- 3-Methylsalicylate + 2 proton + Nicotinamide adenine dinucleotide - reduced + O2 -> 3-Methylcatechol + Carbon dioxide + Water + Nicotinamide adenine dinucleotide in the cytosol. salicylate,NADH:oxygen oxidoreductase (EC 1.14.13.1), encoded by ABNIH25_RS30195.